Cardiolipin Biosynthesis CL(i-15:0/i-17:0/a-21:0/22:0) (PW550123)

Organism: Mus musculus
Category: Metabolic
Propagated by homology from PW477985

Reactions among these elements
1. Dihydroxyacetone phosphate + NADH => Glycerol 3-phosphate + NAD; catalysed by Glycerol-3-phosphate dehydrogenase [NAD(+)], cytoplasmic (Gpd1)
2. Isopentadecanoyl-CoA + Glycerol 3-phosphate => Coenzyme A + LysoPA(i-15:0/0:0); catalysed by Glycerol-3-phosphate acyltransferase

Proteins
Glycerol-3-phosphate dehydrogenase [NAD(+)], cytoplasmic (Gpd1, P13707); Glycerol-3-phosphate dehydrogenase [NAD(+)], cytoplasmic (Gpd1, Q5DTS5); 1-Acyl-sn-glycerol-3-phosphate acyltransferase epsilon (Agpat5, Q9D1E8); 1-acyl-sn-glycerol-3-phosphate acyltransferase epsilon (Agpat5, Q8CGN6); Phosphatidate cytidylyltransferase 2 (Cds2, Q99L43); Phosphatidate cytidylyltransferase 2 (Cds2, Q6NSU1); CDP-diacylglycerol--glycerol-3-phosphate 3-phosphatidyltransferase, mitochondrial (Pgs1, Q8BHF7); CDP-diacylglycerol--glycerol-3-phosphate 3-phosphatidyltransferase, mitochondrial (Pgs1, Q8R4R7); Phosphatidylglycerophosphatase and protein-tyrosine phosphatase 1 (Ptpmt1, Q66GT5); Phosphatidylglycerophosphatase and protein-tyrosine phosphatase 1 (Ptpmt1, Q9D622); Glycerol-3-phosphate acyltransferase; Cardiolipin synthase

Genes in the diagram
Gpam, Crls1

Metabolites
CDP-DG(i-15:0/i-17:0); Coenzyme A; Cytidine monophosphate; Cytidine triphosphate; Dihydroxyacetone phosphate; Glycerol 3-phosphate; Hydrogen Ion; Isoheptadecanoyl-CoA; Isopentadecanoyl-CoA; LysoPA(i-15:0/0:0); NAD; NADH; PA(i-15:0/i-17:0); PG(16:0/16:0); Phosphate; Pyrophosphate; Water

Description
Cardiolipin (CL) is an important component of the inner mitochondrial membrane where it constitutes about 20% of the total lipid composition. It is essential for the optimal function of numerous enzymes that are involved in mitochondrial energy metabolism (Wikipedia). Cardiolipin biosynthesis occurs mainly in the mitochondria, but there also exists an alternative synthesis route for CDP-diacylglycerol that takes place in the endoplasmic reticulum. This second route may supplement this pathway. All membrane-localized enzymes are coloured dark green in the image. First, dihydroxyacetone phosphate (or glycerone phosphate) from glycolysis is used by the cytosolic enzyme glycerol-3-phosphate dehydrogenase [NAD(+)] to synthesize sn-glycerol 3-phosphate. Second, the mitochondrial outer membrane enzyme glycerol-3-phosphate acyltransferase esterifies an acyl-group to the sn-1 position of sn-glycerol 3-phosphate to form 1-acyl-sn-glycerol 3-phosphate (lysophosphatidic acid or LPA). Third, the enzyme 1-acyl-sn-glycerol-3-phosphate acyltransferase converts LPA into phosphatidic acid (PA or 1,2-diacyl-sn-glycerol 3-phosphate) by esterifying an acyl-group to the sn-2 position of the glycerol backbone. PA is then transferred to the inner mitochondrial membrane to continue cardiolipin synthesis. Fourth, magnesium-dependent phosphatidate cytidylyltransferase catalyzes the conversion of PA into CDP-diacylglycerol. Fifth, CDP-diacylglycerol--glycerol-3-phosphate 3-phosphatidyltransferase synthesizes phosphatidylglycerophosphate (PGP). Sixth, phosphatidylglycerophosphatase and protein-tyrosine phosphatase dephosphorylates PGP to form phosphatidylglycerol (PG). Last, cardiolipin synthase catalyzes the synthesis of cardiolipin by transferring a phosphatidyl group from a second CDP-diacylglycerol to PG. It requires a divalent metal cation cofactor.